PEP-dependent transporter in an organism or community that the file does not name
Subsystem of SRR9220221.asm1 (Gibbons-Lab/2021_microbiome_course_data), a genome-scale metabolic model of an organism or community that the file does not name. It holds 5 reactions and 15 genes.
The model file names no subsystems; reactions are grouped by the subsystem or pathway that their identifiers have in BiGG, VMH, KEGG or MetaCyc, so a group may be only a fragment of its pathway.

1. CELLBpts_2
   Cellobiose [extracellular space] + 2 H+ [cytosol] + Phosphoenolpyruvate [cytosol] => Cellobiose 6 phosphate C12H21O14P [cytosol] + Pyruvate [cytosol]
   Genes: k141_111_27 or (k141_111_27 and k141_111_28) or (k141_103_44 and k141_103_46 and k141_111_27) or (k141_103_45 and k141_103_46 and k141_111_26)

2. DACHpts
   Diacetylchitobiose [extracellular space] + Phosphoenolpyruvate [cytosol] => Diacetylchitobiose-6-phosphate [cytosol] + Pyruvate [cytosol]
   Genes: k141_103_44 and k141_103_45 and k141_111_28

3. GLCADpts
   Alpha D-glucose [extracellular space] + Phosphoenolpyruvate [cytosol] => Alpha-D-glucose 6 phosphate [cytosol] + Pyruvate [cytosol]
   Genes: k141_172_3 or k141_208_44 or (k141_172_3 and k141_279_15) or (k141_231_59 and k141_279_15)

4. D-sorbitol transport via PEP:Pyr PTS (SBTpts)
   Phosphoenolpyruvate [cytosol] + D-Sorbitol [extracellular space] => Pyruvate [cytosol] + D-Sorbitol 6-phosphate [cytosol]
   Genes: k141_279_14 or (k141_48_10 and k141_48_9) or (k141_48_10 and k141_48_8 and k141_48_9)

5. TGTpts
   Phosphoenolpyruvate [cytosol] + Tagatose [extracellular space] => Pyruvate [cytosol] + D-Tagatose 6-phosphate [cytosol]
   Genes: k141_170_23